filtered-Reactions.tbl (DriesClose/Validation-PaRMMoSaHN): glycogen biosynthesis III (from alpha-maltose 1-phosphate)
Organism: an organism or community that the file does not name
10 reactions and 7 genes.

1. alpha-D-Glucose 1-phosphate 1,6-phosphomutase, EC 5.4.2.2, 2.7.5.1
   Glucose-1-phosphate <=> D-glucose-6-phosphate  (cytosol)
   Genes: EGBHEG_23970

2. D-Ribose 1,5-phosphomutase, EC 5.4.2.7, 2.7.5.6
   Ribose 1-phosphate <=> ribose-5-phosphate  (cytosol)
   Genes: EGBHEG_16090 or EGBHEG_23970

3. Maltose alpha-D-glucosylmutase, EC 5.4.99.16
   Maltose <=> TRHL  (cytosol)
   Genes: EGBHEG_02755 or EGBHEG_12945 or EGBHEG_20735 or EGBHEG_26480

4. Maltose alpha-D-glucosylmutase, EC 5.4.99.16
   alpha-Maltose <=> TRHL  (cytosol)
   Genes: EGBHEG_02755 or EGBHEG_12945 or EGBHEG_20735 or EGBHEG_26480

5. Maltose alpha-D-glucosylmutase, EC 5.4.99.16
   beta-Maltose <=> TRHL  (cytosol)
   Genes: EGBHEG_02755 or EGBHEG_12945 or EGBHEG_20735 or EGBHEG_26480

6. alpha-D-Hexose 1-phosphate 1,6-phosphomutase, EC 5.4.2.2, 2.7.5.1
   alpha-D-Hexose 1-phosphate <=> alpha-D-Hexose 6-phosphate  (cytosol)
   Genes: EGBHEG_23970

7. 1,4-alpha-glucan branching enzyme (glycogen -> bglycogen), EC 2.4.1.18
   branching glycogen => Glycogen  (cytosol)
   Genes: EGBHEG_22340

8. 1,4-alpha-glucan branching enzyme, EC 2.4.1.18
   Amylose <=> Glycogen  (cytosol)
   Genes: EGBHEG_22340

9. alpha-D-glucose 1,6-phosphomutase, EC 5.4.2.2, 2.7.5.1
   Glucose-1-phosphate <=> beta-D-Glucose 6-phosphate  (cytosol)
   Genes: EGBHEG_23970

10. D-Ribose 1,5-phosphomutase, EC 5.4.2.7, 2.7.5.6
   Ribose 1-phosphate <=> alpha-D-Ribose 5-phosphate  (cytosol)
   Genes: EGBHEG_16090 or EGBHEG_23970